# Benzoate degradation - Francisella philomiragia O#319-067
KEGG pathway fpx00362
Organism: Francisella philomiragia O#319-067 (Prokaryotes > Bacteria > other Gammaproteobacteria > Francisella)
Derived from the reference map by orthology, which does not show that the pathway is active here.
Class: Metabolism > Xenobiotics biodegradation and metabolism

[Reactions]
* 3-Oxoadipyl-CoA => Succinyl-CoA + Acetyl-CoA. Succinyl-CoA + Acetyl-CoA <=> CoA + 3-Oxoadipyl-CoA (R00829, EC 2.3.1.16). Catalysed by acetyl-CoA acyltransferase: KU46_76.
* 3-Hydroxypimeloyl-CoA => 3-Oxopimeloyl-CoA. 3-Hydroxypimeloyl-CoA + NAD+ <=> 3-Oxopimeloyl-CoA + NADH + H+ (R05305, EC 1.1.1.35). Catalysed by 3-hydroxyacyl-CoA dehydrogenase: KU46_75.
* 3-Oxopimeloyl-CoA => Glutaryl-CoA. 3-Oxopimeloyl-CoA + CoA <=> Glutaryl-CoA + Acetyl-CoA (R05586, EC 2.3.1.16). Catalysed by acetyl-CoA acyltransferase: KU46_76.
* Acetoacetyl-CoA => Acetyl-CoA. 2 Acetyl-CoA <=> CoA + Acetoacetyl-CoA (R00238, EC 2.3.1.16). Catalysed by acetyl-CoA acyltransferase: KU46_76.
